One subsystem of panAcinetobacter_johnsonii (opencobra/cobratoolbox), a genome-scale metabolic model of an organism or community that the file does not name: 3 reactions and 1 gene.

1. Myo-Inositol 1-Phosphatase, EC 3.1.3.25
   H2O + 1D-myo-inositol 1-phosphate(2-) => myo-inositol + phosphate  (cytosol)
   Genes: g.2448.peg.1104

2. Myo-Inositol 3-Phosphatase, EC 3.1.3.25
   H2O + 1D-myo-inositol 3-phosphate(2-) => myo-inositol + phosphate  (cytosol)
   Genes: g.2448.peg.1104

3. Myo-Inositol 4-Phosphatase, EC 3.1.3.25
   H2O + 1D-myo-inositol 4-phosphate(2-) => myo-inositol + phosphate  (cytosol)
   Genes: g.2448.peg.1104

Subsystem: Inositol phosphate metabolism